4-ethylphenol degradation (anaerobic) in an organism or community that the file does not name
Subsystem of GCA_000828055.2 (dienerlab/2026_strain_course), a genome-scale metabolic model of an organism or community that the file does not name. It holds 19 reactions and 7 genes.

- CoA + 3-Oxoadipyl-CoA => Acetyl-CoA + Succinyl-CoA in the cytosol. Succinyl-CoA:acetyl-CoA C-acyltransferase (EC 2.3.1.16, 2.3.1.9), encoded by CP010523_2_1381 or CP010523_2_2150 or CP010523_2_2710 or CP010523_2_2763 or CP010523_2_2782 or CP010523_2_4885 or CP010523_2_843.
- Acetyl-CoA + Propionyl-CoA <=> CoA + 2-Methylacetoacetyl-CoA in the cytosol. acetyl-CoA:propanoyl-CoA 2-C-acetyltransferase (EC 2.3.1.16, 2.3.1.9), encoded by CP010523_2_1381 or CP010523_2_2150 or CP010523_2_2710 or CP010523_2_2763 or CP010523_2_2782 or CP010523_2_4885 or CP010523_2_843.
- Acetyl-CoA + Butyryl-CoA <=> CoA + 3-Oxohexanoyl-CoA in the cytosol. butanoyl-CoA:acetyl-CoA C-butanoyltransferase (EC 2.3.1.16, 2.3.1.9), encoded by CP010523_2_1381 or CP010523_2_2150 or CP010523_2_2710 or CP010523_2_2763 or CP010523_2_2782 or CP010523_2_4885 or CP010523_2_843.
- Acetyl-CoA + Octanoyl-CoA <=> CoA + 3-Oxodecanoyl-CoA in the cytosol. Octanoyl-CoA:acetyl-CoA C-acyltransferase (EC 2.3.1.16, 2.3.1.9), encoded by CP010523_2_1381 or CP010523_2_2150 or CP010523_2_2710 or CP010523_2_2763 or CP010523_2_2782 or CP010523_2_4885 or CP010523_2_843.
- Acetyl-CoA + Myristoyl-CoA <=> CoA + 3-Oxopalmitoyl-CoA in the cytosol. myristoyl-CoA:acetylCoA C-myristoyltransferase (EC 2.3.1.16, 2.3.1.9), encoded by CP010523_2_1381 or CP010523_2_2150 or CP010523_2_2710 or CP010523_2_2763 or CP010523_2_2782 or CP010523_2_4885 or CP010523_2_843.
- Acetyl-CoA + Decanoyl-CoA <=> CoA + 3-Oxododecanoyl-CoA in the cytosol. Decanoyl-CoA:acetyl-CoA C-acyltransferase (EC 2.3.1.16, 2.3.1.9), encoded by CP010523_2_1381 or CP010523_2_2150 or CP010523_2_2710 or CP010523_2_2763 or CP010523_2_2782 or CP010523_2_4885 or CP010523_2_843.
- Acetyl-CoA + Hexanoyl-CoA <=> CoA + 3-Oxooctanoyl-CoA in the cytosol. Hexanoyl-CoA:acetyl-CoA C-acyltransferase (EC 2.3.1.16, 2.3.1.9), encoded by CP010523_2_1381 or CP010523_2_2150 or CP010523_2_2710 or CP010523_2_2763 or CP010523_2_2782 or CP010523_2_4885 or CP010523_2_843.
- CoA + Benzoyl acetyl-CoA <=> H+ + Acetyl-CoA + Benzoyl-CoA in the cytosol. rxn03796 (EC 2.3.1.16, 2.3.1.9), encoded by CP010523_2_1381 or CP010523_2_2150 or CP010523_2_2710 or CP010523_2_2763 or CP010523_2_2782 or CP010523_2_4885 or CP010523_2_843.
- Acetyl-CoA + Acyl-CoA <=> CoA + 3-Oxoacyl-CoA in the cytosol. Acyl-CoA:acetyl-CoA C-acyltransferase (EC 2.3.1.16, 2.3.1.9), encoded by CP010523_2_1381 or CP010523_2_2150 or CP010523_2_2710 or CP010523_2_2763 or CP010523_2_2782 or CP010523_2_4885 or CP010523_2_843.
- Acetyl-CoA + Lauroyl-CoA <=> CoA + 3-Oxotetradecanoyl-CoA in the cytosol. Lauroyl-CoA:acetyl-CoA C-acyltransferase (EC 2.3.1.16, 2.3.1.9), encoded by CP010523_2_1381 or CP010523_2_2150 or CP010523_2_2710 or CP010523_2_2763 or CP010523_2_2782 or CP010523_2_4885 or CP010523_2_843.
- Acetyl-CoA + OPC6-CoA <=> CoA + 3-Oxo-OPC8-CoA in the cytosol. rxn07681 (EC 2.3.1.16, 2.3.1.9), encoded by CP010523_2_1381 or CP010523_2_2150 or CP010523_2_2710 or CP010523_2_2763 or CP010523_2_2782 or CP010523_2_4885 or CP010523_2_843.
- Acetyl-CoA + OPC4-CoA <=> CoA + 3-Oxo-OPC6-CoA in the cytosol. rxn07685 (EC 2.3.1.16, 2.3.1.9), encoded by CP010523_2_1381 or CP010523_2_2150 or CP010523_2_2710 or CP010523_2_2763 or CP010523_2_2782 or CP010523_2_4885 or CP010523_2_843.
- Acetyl-CoA + (+)-7-Isojasmonic acid CoA <=> CoA + 3-Oxo-OPC4-CoA in the cytosol. rxn07689 (EC 2.3.1.16, 2.3.1.9), encoded by CP010523_2_1381 or CP010523_2_2150 or CP010523_2_2710 or CP010523_2_2763 or CP010523_2_2782 or CP010523_2_4885 or CP010523_2_843.
- Acetyl-CoA + (4Z,7Z,10Z,13Z,16Z,19Z)-Docosahexaenoyl-CoA <=> CoA + (6Z,9Z,12Z,15Z,18Z,21Z)-3-Oxotetracosahexa-6,9,12,15,18,21-enoyl-CoA in the cytosol. rxn07727 (EC 2.3.1.16, 2.3.1.9), encoded by CP010523_2_1381 or CP010523_2_2150 or CP010523_2_2710 or CP010523_2_2763 or CP010523_2_2782 or CP010523_2_4885 or CP010523_2_843.
- Acetyl-CoA + (4Z,7Z,10Z,13Z,16Z)-Docosapentaenoyl-CoA <=> CoA + (6Z,9Z,12Z,15Z,18Z)-3-Oxotetracosapenta-6,9,12,15,18-enoyl-CoA in the cytosol. rxn07743 (EC 2.3.1.16, 2.3.1.9), encoded by CP010523_2_1381 or CP010523_2_2150 or CP010523_2_2710 or CP010523_2_2763 or CP010523_2_2782 or CP010523_2_4885 or CP010523_2_843.
- CoA + 7-Methyl-3-oxo-6-octenoyl-CoA <=> Acetyl-CoA + 5-Methylhex-4-enoyl-CoA in the cytosol. 7-methyl-3-oxo-6-octenoyl-CoA:acetyl-CoA C-acyltransferase (EC 2.3.1.16, 2.3.1.9), encoded by CP010523_2_1381 or CP010523_2_2150 or CP010523_2_2710 or CP010523_2_2763 or CP010523_2_2782 or CP010523_2_4885 or CP010523_2_843.
- CoA + 5-Methyl-3-oxo-4-hexenoyl-CoA <=> H+ + Acetyl-CoA + Dimethylacryloyl-CoA in the cytosol. 3-methylcrotonyl-CoA:acetyl-CoA C-acyltransferase (EC 2.3.1.16, 2.3.1.9), encoded by CP010523_2_1381 or CP010523_2_2150 or CP010523_2_2710 or CP010523_2_2763 or CP010523_2_2782 or CP010523_2_4885 or CP010523_2_843.
- CoA + 3alpha,7alpha-Dihydroxy-5beta-24-oxocholestanoyl-CoA => Propionyl-CoA + Chenodeoxyglycocholoyl-CoA in the cytosol. acetyl-CoA C-acyltransferase, putative / 3-ketoacyl-CoA thiolase, putative (EC 2.3.1.16, 2.3.1.9), encoded by CP010523_2_1381 or CP010523_2_2150 or CP010523_2_2710 or CP010523_2_2763 or CP010523_2_2782 or CP010523_2_4885 or CP010523_2_843.
- CoA + 3-Oxostearoyl-CoA => H+ + Acetyl-CoA + Palmitoyl-CoA in the cytosol. 3-ketoacyl-CoA thiolase (EC 2.3.1.16, 2.3.1.9), encoded by CP010523_2_1381 or CP010523_2_2150 or CP010523_2_2710 or CP010523_2_2763 or CP010523_2_2782 or CP010523_2_4885 or CP010523_2_843.

Genes: CP010523_2_1381, CP010523_2_2150, CP010523_2_2710, CP010523_2_2763, CP010523_2_2782, CP010523_2_4885, CP010523_2_843